One subsystem of Gut microbiome atlas model msp_0031, a genome-scale metabolic model of Bacteroides stercoris (metagenomic species pangenome msp_0031): 16 reactions.
The model file names no subsystems; reactions are grouped by the subsystem or pathway that their identifiers have in BiGG, VMH, KEGG or MetaCyc, so a group may be only a fragment of its pathway.

- H2O + NAD → AMP + Nicotinamide ribonucleotide in the cytosol. NAD+ phosphohydrolase (EC 3.6.1.22, 3.6.1.9), no gene assigned.
- ATP + Nicotinamide ribonucleotide ⇌ NAD + PPi in the cytosol. ATP:nicotinamide-nucleotide adenylyltransferase (EC 2.7.7.1, 2.7.7.18), no gene assigned.
- H2O + Nicotinamide ribonucleotide → NH3 + Nicotinate ribonucleotide in the cytosol. Nicotinamide-D-ribonucleotide amidohydrolase (EC 3.5.1.42), no gene assigned.
- PPi + Nicotinate ribonucleotide ⇌ H+ + PRPP + Niacin in the cytosol. Nicotinate D-ribonucleotide:pyrophosphate phosphoribosyltransferase (EC 2.4.2.11), no gene assigned.
- CO2 + PPi + Nicotinate ribonucleotide ⇌ 2 H+ + PRPP + Quinolinate in the cytosol. Nicotinate-nucleotide:pyrophosphate phosphoribosyltransferase (EC 2.4.2.19), no gene assigned.
- Phosphate + Nicotinate D-ribonucleoside ⇌ Niacin + Ribose 1-phosphate in the cytosol. Nicotinate D-ribonucleoside:orthophosphate ribosyltransferase (EC 2.4.2.1), no gene assigned.
- Phosphate + N-Ribosylnicotinamide ⇌ Nicotinamide + Ribose 1-phosphate in the cytosol. N-Ribosylnicotinamide:orthophosphate ribosyltransferase (EC 2.4.2.1), no gene assigned.
- H2O + Nicotinamide → NH3 + Niacin in the cytosol. Nicotinamide amidohydrolase (EC 3.5.1.19), no gene assigned.
- ATP + Nicotinate ribonucleotide ⇌ PPi + Deamido-NAD in the cytosol. ATP:nicotinamide-nucleotide adenylyltransferase (EC 2.7.7.1, 2.7.7.18), no gene assigned.
- H2O + ATP + L-Glutamine + Deamido-NAD → NAD + PPi + AMP + L-Glutamate in the cytosol. Deamido-NAD+:L-glutamine amido-ligase (AMP-forming) (EC 6.3.5.1), no gene assigned.
- H2O + Deamido-NAD → AMP + Nicotinate ribonucleotide in the cytosol. Deamino-NAD+ nucleotidohydrolase (EC 3.6.1.9, 3.6.1.22), no gene assigned.
- H2O + Nicotinate ribonucleotide → Phosphate + H+ + Nicotinate D-ribonucleoside in the cytosol. Nicotinate D-ribonucleotide phosphohydrolase (EC 3.1.3.5), no gene assigned.
- H2O + Nicotinamide ribonucleotide → Phosphate + H+ + N-Ribosylnicotinamide in the cytosol. Nicotinamide ribonucleotide phosphohydrolase (EC 3.1.3.5), no gene assigned.
- ATP + NAD → NADP + ADP in the cytosol. ATP:NAD+ 2'-phosphotransferase (EC 2.7.1.23), no gene assigned.
- O2 + L-Aspartate → H2O2 + H+ + Iminoaspartate in the cytosol. L-aspartate oxidase (EC 1.4.3.16), no gene assigned.
- Glycerone-phosphate + Iminoaspartate → 2 H2O + Phosphate + H+ + Quinolinate in the cytosol. quinolinate synthase (EC 2.5.1.72), no gene assigned.

Subsystem: Nicotinate and nicotinamide metabolism